EMBL GEMs Clostridium fimetarium DSM 9179: Lipopolysaccharide Biosynthesis / Recycling
Organism: Clostridium fimetarium DSM 9179
4 reactions.
The model file names no subsystems; reactions are grouped by the subsystem or pathway that their identifiers have in BiGG, VMH, KEGG or MetaCyc, so a group may be only a fragment of its pathway.

reaction | equation | compartment | EC | gene rule | PMID
Galactosyltransferase LPS O antigen biosynthesis | Undecaprenyl phosphate + UDPgalactose -> UMP + Undecaprenyl-diphosphate-galactose | cytosol | - | - | -
Rhamnosyl transferase LPS O antigen biosynthesis | DTDP-L-rhamnose + Undecaprenyl-diphosphate-galactose -> DTDP + H+ + Undecaprenyl-diphosphate-galactose-rhamnose | cytosol | - | - | -
Mannosyl transferase LPS O antigen biosynthesis | GDP-D-mannose + Undecaprenyl-diphosphate-galactose-rhamnose -> GDP + H+ + Undecaprenyl-diphosphate-galactose-rhamnose-mannose | cytosol | - | - | -
Abequosyl transferase LPS O antigen biosynthesis | Undecaprenyl-diphosphate-galactose-rhamnose-mannose + CDP-abequose -> CDP + H+ + Undecaprenyl diphosphate galactose-rhamnose-mannose-abequose | cytosol | - | - | -